Membrane Lipid Metabolism in Bacteroides uniformis ATCC 8492
Subsystem of EMBL GEMs Bacteroides uniformis ATCC 8492, a genome-scale metabolic model of Bacteroides uniformis ATCC 8492. It holds 17 reactions and 5 genes.
The model file names no subsystems; reactions are grouped by the subsystem or pathway that their identifiers have in BiGG, VMH, KEGG or MetaCyc, so a group may be only a fragment of its pathway.

- 2 Acetyl-CoA <=> Acetoacetyl-CoA + CoA in the cytosol. Acetyl-CoA C-acetyltransferase (EC 2.3.1.9), no gene assigned.
- Acetyl-CoA + Hexanoyl-CoA (n-C6:0CoA) <=> 3-Oxooctanoyl-CoA + CoA in the cytosol. Acetyl-CoA C-acyltransferase (hexanoyl-CoA) (r) (EC 2.3.1.9), no gene assigned.
- 3-Oxooctanoyl-CoA + H+ + NADH <=> (S)-3-Hydroxyoctanoyl-CoA + NAD+ in the cytosol. 3-hydroxyacyl-CoA dehydrogenase (3-oxooctanoyl-CoA) (EC 1.1.1.35), no gene assigned.
- (S)-3-Hydroxyoctanoyl-CoA <=> H2O + Trans-Oct-2-enoyl-CoA in the cytosol. 3-hydroxyacyl-CoA dehydratase (3-hydroxyoctanoyl-CoA) (EC 4.2.1.74), no gene assigned.
- FAD + Octanoyl-CoA (n-C8:0CoA) <=> FADH2 + Trans-Oct-2-enoyl-CoA in the cytosol. Acyl-CoA dehydrogenase (octanoyl-CoA) (EC 1.3.99.3), encoded by QWU49_RS09930 [WP_005826256_1].
- Acetyl-CoA + ATP + Bicarbonate => ADP + H+ + Malonyl-CoA + Phosphate in the cytosol. Acetyl-CoA carboxylase (EC 6.4.1.2), no gene assigned.
- Acyl carrier protein + Malonyl-CoA <=> CoA + Malonyl-[acyl-carrier protein] in the cytosol. Malonyl-CoA-ACP transacylase (EC 2.3.1.86), encoded by fabD [WP_005825542_1] or (QWU49_RS05585 [WP_004291965_1] and fabD [WP_005825542_1]).
- Acetyl-ACP + H+ + Malonyl-[acyl-carrier protein] => Acyl carrier protein + Acetoacetyl-ACP + CO2 in the cytosol. Beta-ketoacyl-ACP synthase (EC 2.3.1.86), encoded by fabF [WP_005825984_1] or QWU49_RS01810 [WP_005829534_1].
- Acyl carrier protein + Acetyl-CoA <=> Acetyl-ACP + CoA in the cytosol. Acetyl-CoA ACP transacylase (EC 2.3.1.86), encoded by fabF [WP_005825984_1] or QWU49_RS01810 [WP_005829534_1].
- Acetyl-CoA + H+ + Malonyl-[acyl-carrier protein] => Acetoacetyl-ACP + CO2 + CoA in the cytosol. Beta-ketoacyl-ACP synthase (2) (EC 2.3.1.180), encoded by fabF [WP_005825984_1] or QWU49_RS01810 [WP_005829534_1].
- H+ + Malonyl-[acyl-carrier protein] => Acetyl-ACP + CO2 in the cytosol. Malonyl-ACP decarboxylase (EC 4.1.1.87), encoded by fabF [WP_005825984_1] or QWU49_RS01810 [WP_005829534_1].
- Butanoyl-CoA + FAD <=> Crotonoyl-CoA + FADH2 in the cytosol. Acyl-CoA dehydrogenase (butanoyl-CoA) (EC 1.3.99.3), encoded by QWU49_RS09930 [WP_005826256_1].
- FAD + Hexanoyl-CoA (n-C6:0CoA) <=> FADH2 + Trans-Hex-2-enoyl-CoA in the cytosol. Acyl-CoA dehydrogenase (hexanoyl-CoA) (EC 1.3.99.3), encoded by QWU49_RS09930 [WP_005826256_1].
- Decanoyl-CoA (n-C10:0CoA) + FAD <=> Trans-Dec-2-enoyl-CoA + FADH2 in the cytosol. Acyl-CoA dehydrogenase (decanoyl-CoA) (EC 1.3.99.3), encoded by QWU49_RS09930 [WP_005826256_1].
- FAD + Tetradecanoyl-CoA (n-C14:0CoA) <=> FADH2 + Trans-Tetradec-2-enoyl-CoA in the cytosol. Acyl-CoA dehydrogenase (tetradecanoyl-CoA) (EC 1.3.99.3), encoded by QWU49_RS09930 [WP_005826256_1].
- FAD + Palmitoyl-CoA (n-C16:0CoA) <=> FADH2 + Trans-Hexadec-2-enoyl-CoA in the cytosol. Acyl-CoA dehydrogenase (hexadecanoyl-CoA) (EC 1.3.99.3), encoded by QWU49_RS09930 [WP_005826256_1].
- FAD + Stearoyl-CoA (n-C18:0CoA) <=> FADH2 + Trans-Octadec-2-enoyl-CoA in the cytosol. Acyl-CoA dehydrogenase (octadecanoyl-CoA), encoded by QWU49_RS09930 [WP_005826256_1].